Glycerophospholipid metabolism in Helicobacter pylori HLJHP253
Subsystem of AGORA2 Helicobacter pylori HLJHP253, a genome-scale metabolic model of Helicobacter pylori HLJHP253, version 2.01. It holds 144 reactions and 32 genes.
Reactions are grouped by the subsystem they have in other AGORA2 strains.

1. S-adenosylhomocysteine nucleosidase (AHCYSNS), EC 3.2.2.9
   S-Adenosyl-L-homocysteine + H2O → Adenine + S-Ribosyl-L-homocysteine  (cytoplasm)

2. 14-methyl-hexa-decanoyl-ACP[acyl-carrier-protein] transferase (AIHPDCOATA), EC 2.3.1.180
   14-methyl-hexa-decanoyl-ACP + CoA ⇌ acyl carrier protein + fa12coa,Anteiso-C17:0 CoA Anteisoheptadecanoyl-CoA  (cytoplasm)
   Genes: WP_017284144.1 or B444_RS0105065

3. 2-methylbutanoyl-CoA[acyl-carrier-protein] transferase (2MBCOATA), EC 2.3.1.180
   2-methylbutanoyl-CoA(4-) + acyl carrier protein ⇌ 2-methylbutanoyl-ACP,2-methylbutyryl-ACP + CoA  (cytoplasm)
   Genes: B444_RS0105065 or WP_017284144.1

4. 12-methyl-tetra-decanoyl-ACP[acyl-carrier-protein] transferase (AIPDCOATA), EC 2.3.1.180
   12-methyl-tetra-decanoyl-ACP + CoA ⇌ acyl carrier protein + fa4coa,Anteiso-C15:0 CoA Anteisopentadecanoyl-CoA  (cytoplasm)
   Genes: B444_RS0105065 or WP_017284144.1

5. 2-methylpropionyl-CoA[acyl-carrier-protein] transferase (IBCOATA), EC 2.3.1.180
   acyl carrier protein + isobutyryl-CoA(4-) ⇌ 2-methylpropionyl-ACP,isobutyryl-ACP + CoA  (cytoplasm)
   Genes: WP_017284144.1 or B444_RS0105065

6. 14-methyl-pentadecanoyl-ACP[acyl-carrier-protein] transferase (IHDCOATA), EC 2.3.1.180
   14-methyl-pentadecanoyl-ACP + CoA ⇌ acyl carrier protein + fa6coa,Iso-C16:0 CoA Isohexadecanoyl-CoA  (cytoplasm)
   Genes: WP_017284144.1 or B444_RS0105065

7. 15-methyl-hexa-decanoyl-ACP[acyl-carrier-protein] transferase (IHPDCOATA), EC 2.3.1.180
   15-methyl-hexa-decanoyl-ACP + CoA ⇌ acyl carrier protein + fa11coa, Iso-C17:0 CoA Isoheptadecanoyl-CoA  (cytoplasm)
   Genes: WP_017284144.1 or B444_RS0105065

8. 13-methyl-tetra-decanoyl-ACP[acyl-carrier-protein] transferase (IPDCOATA), EC 2.3.1.180
   13-methyl-tetra-decanoyl-ACP + CoA ⇌ acyl carrier protein + fa3coa,Iso-C15:0 CoA Isopentadecanoyl-CoA  (cytoplasm)
   Genes: WP_017284144.1 or B444_RS0105065

9. 12-methyl-tridecanoyl-ACP[acyl-carrier-protein] transferase (ITDCOATA), EC 2.3.1.180
   12-methyl-tridecanoyl-ACP + CoA ⇌ acyl carrier protein + fa1coa,Iso-C14:0 CoA Isotetradecanoyl-CoA  (cytoplasm)
   Genes: B444_RS0105065 or WP_017284144.1

10. 3-methylbutanoyl-CoA[acyl-carrier-protein] transferase (IVCOATA), EC 2.3.1.180
   acyl carrier protein + Isovaleryl-CoA ⇌ 3-methylbutanoyl-ACP,isovaleryl-ACP + CoA  (cytoplasm)
   Genes: B444_RS0105065 or WP_017284144.1

11. Malonyl CoAacyl carrier protein S malonyltransferase (MACPMT)
   acyl carrier protein + Malonyl-CoA → CoA + Malonyl-[acyl-carrier protein]  (cytoplasm)
   Genes: B444_RS0105065 or WP_017284144.1

12. hexadecanoyl-ACP[acyl-carrier-protein] transferase (PMTCOATA), EC 2.3.1.180
   CoA + Palmitoyl-ACP (n-C16:0ACP) ⇌ acyl carrier protein + Palmitoyl-CoA (n-C16:0CoA)  (cytoplasm)
   Genes: B444_RS0105065 or WP_017284144.1

13. stearyl-ACP[acyl-carrier-protein] transferase (STCOATA), EC 2.3.1.180
   CoA + Octadecanoyl-ACP (n-C18:0ACP) ⇌ acyl carrier protein + Stearoyl-CoA (n-C18:0CoA)  (cytoplasm)
   Genes: B444_RS0105065 or WP_017284144.1

14. tetradecanoyl-ACP[acyl-carrier-protein] transferase (TDCOATA), EC 2.3.1.180
   CoA + Myristoyl-ACP (n-C14:0ACP) ⇌ acyl carrier protein + Tetradecanoyl-CoA (n-C14:0CoA)  (cytoplasm)
   Genes: B444_RS0105065 or WP_017284144.1

15. myristoyl-1-acylglycerol-3-phosphate O-acyltransferase (ACOAAGPAT140), EC 2.3.1.51
   1-tetradecanoyl-sn-glycerol 3-phosphate + Tetradecanoyl-CoA (n-C14:0CoA) → CoA + 1,2-ditetradecanoyl-sn-glycerol 3-phosphate  (cytoplasm)
   Genes: B444_RS0105535 or WP_017284218.1

16. CDP-diacylglycerol synthetase (n-C14:0) (DASYN140), EC 2.7.7.41
   CTP + H+ + 1,2-ditetradecanoyl-sn-glycerol 3-phosphate → CDP-1,2-ditetradecanoylglycerol + Diphosphate  (cytoplasm)
   Genes: WP_017284083.1 or B444_RS0104580

17. CDP-Diacylglycerol pyrophostatase (n-C14:0) (CDAPPA140), EC 3.6.1.26
   CDP-1,2-ditetradecanoylglycerol + H2O → CMP + 2 H+ + 1,2-ditetradecanoyl-sn-glycerol 3-phosphate  (cytoplasm)
   Genes: B444_RS0101350

18. Phosphatidylglycerol synthase (n-C14:0) (PGSA140), EC 2.7.8.5
   CDP-1,2-ditetradecanoylglycerol + Glycerol 3-phosphate → CMP + H+ + Phosphatidylglycerophosphate (ditetradecanoyl, n-C14:0)  (cytoplasm)
   Genes: WP_001860406.1 or B444_RS0103465

19. phosphatidylglycerol phosphate phosphatase (n-C14:0) (PGPP140), EC 3.1.3.27
   H2O + Phosphatidylglycerophosphate (ditetradecanoyl, n-C14:0) → Phosphatidylglycerol (ditetradecanoyl, n-C14:0) + phosphate  (cytoplasm)
   Genes: WP_017283703.1 or B444_RS0102025

20. Phosphatidylserine syntase (n-C14:0) (PSSA140), EC 2.7.8.8
   CDP-1,2-ditetradecanoylglycerol + L-serine → CMP + H+ + phosphatidylserine (ditetradecanoyl, n-C14:0)  (cytoplasm)
   Genes: WP_001122213.1 or B444_RS0103745

21. Phosphatidylserine decarboxylase (n-C14:0) (PSD140), EC 4.1.1.65
   H+ + phosphatidylserine (ditetradecanoyl, n-C14:0) → CO2 + phosphatidylethanolamine (ditetradecanoyl, n-C14:0)  (cytoplasm)
   Genes: WP_017284226.1

22. stearoyl-1-acylglycerol-3-phosphate O-acyltransferase (ACOAAGPAT180), EC 2.3.1.51
   1-octadecanoyl-sn-glycerol 3-phosphate + Stearoyl-CoA (n-C18:0CoA) → CoA + 1,2-dioctadecanoyl-sn-glycerol 3-phosphate  (cytoplasm)
   Genes: B444_RS0105535 or WP_017284218.1

23. CDP-diacylglycerol synthetase (n-C18:0) (DASYN180), EC 2.7.7.41
   CTP + H+ + 1,2-dioctadecanoyl-sn-glycerol 3-phosphate → CDP-1,2-dioctadecanoylglycerol + Diphosphate  (cytoplasm)
   Genes: WP_017284083.1 or B444_RS0104580

24. CDP-Diacylglycerol pyrophostatase (n-C18:0) (CDAPPA180), EC 3.6.1.26
   CDP-1,2-dioctadecanoylglycerol + H2O → CMP + 2 H+ + 1,2-dioctadecanoyl-sn-glycerol 3-phosphate  (cytoplasm)
   Genes: B444_RS0101350

25. Phosphatidylglycerol synthase (n-C18:0) (PGSA180), EC 2.7.8.5
   CDP-1,2-dioctadecanoylglycerol + Glycerol 3-phosphate → CMP + H+ + Phosphatidylglycerophosphate (dioctadecanoyl, n-C18:0)  (cytoplasm)
   Genes: B444_RS0103465 or WP_001860406.1

26. phosphatidylglycerol phosphate phosphatase (n-C18:0) (PGPP180), EC 3.1.3.27
   H2O + Phosphatidylglycerophosphate (dioctadecanoyl, n-C18:0) → Phosphatidylglycerol (dioctadecanoyl, n-C18:0) + phosphate  (cytoplasm)
   Genes: B444_RS0102025 or WP_017283703.1

27. stearoyl-cardiolipin synthase (CLPNS180), EC 2.7.8.-
   2 Phosphatidylglycerol (dioctadecanoyl, n-C18:0) ⇌ cardiolipin (tetraoctadecanoyl, n-C18:0) + Glycerol  (cytoplasm)

28. anteisoheptadecanoyl-cardiolipin synthase (CLPNSAI17), EC 2.7.8.-
   2 Phosphatidylglycerol (14-methyl-hexadecanoyl, anteiso-C17) ⇌ cardiolipin (14-methyl-hexadecanoyl, anteiso-C17) + Glycerol  (cytoplasm)

29. isoheptadecanoyl-cardiolipin synthase (CLPNSI17), EC 2.7.8.-
   2 Phosphatidylglycerol (15-methyl-hexadecanoyl, iso-C17) ⇌ cardiolipin (15-methyl-hexadecanoyl, iso-C17) + Glycerol  (cytoplasm)

30. Phosphatidylserine syntase (n-C18:0) (PSSA180), EC 2.7.8.8
   CDP-1,2-dioctadecanoylglycerol + L-serine → CMP + H+ + phosphatidylserine (dioctadecanoyl, n-C18:0)  (cytoplasm)
   Genes: B444_RS0103745 or WP_001122213.1

31. Phosphatidylserine decarboxylase (n-C18:0) (PSD180), EC 4.1.1.65
   H+ + phosphatidylserine (dioctadecanoyl, n-C18:0) → CO2 + phosphatidylethanolamine (dioctadecanoyl, n-C18:0)  (cytoplasm)
   Genes: WP_017284226.1

32. palmitoyl-1-acylglycerol-3-phosphate O-acyltransferase (ACOAAGPAT160), EC 2.3.1.51
   1-hexadecanoyl-sn-glycerol 3-phosphate + Palmitoyl-CoA (n-C16:0CoA) → CoA + 1,2-dihexadecanoyl-sn-glycerol 3-phosphate  (cytoplasm)
   Genes: B444_RS0105535 or WP_017284218.1

33. CDP-diacylglycerol synthetase (n-C16:0) (DASYN160), EC 2.7.7.41
   CTP + H+ + 1,2-dihexadecanoyl-sn-glycerol 3-phosphate → CDP-1,2-dihexadecanoylglycerol + Diphosphate  (cytoplasm)
   Genes: B444_RS0104580 or WP_017284083.1

34. CDP-Diacylglycerol pyrophostatase (n-C16:0) (CDAPPA160), EC 3.6.1.26
   CDP-1,2-dihexadecanoylglycerol + H2O → CMP + 2 H+ + 1,2-dihexadecanoyl-sn-glycerol 3-phosphate  (cytoplasm)
   Genes: B444_RS0101350

35. Phosphatidylglycerol synthase (n-C16:0) (PGSA160), EC 2.7.8.5
   CDP-1,2-dihexadecanoylglycerol + Glycerol 3-phosphate → CMP + H+ + Phosphatidylglycerophosphate (dihexadecanoyl, n-C16:0)  (cytoplasm)
   Genes: WP_001860406.1 or B444_RS0103465

36. phosphatidylglycerol phosphate phosphatase (n-C16:0) (PGPP160), EC 3.1.3.27
   H2O + Phosphatidylglycerophosphate (dihexadecanoyl, n-C16:0) → Phosphatidylglycerol (dihexadecanoyl, n-C16:0) + phosphate  (cytoplasm)
   Genes: B444_RS0102025 or WP_017283703.1

37. Phosphatidylserine syntase (n-C16:0) (PSSA160), EC 2.7.8.8
   CDP-1,2-dihexadecanoylglycerol + L-serine → CMP + H+ + phosphatidylserine (dihexadecanoyl, n-C16:0)  (cytoplasm)
   Genes: WP_001122213.1 or B444_RS0103745

38. Phosphatidylserine decarboxylase (n-C16:0) (PSD160), EC 4.1.1.65
   H+ + phosphatidylserine (dihexadecanoyl, n-C16:0) → CO2 + phosphatidylethanolamine (dihexadecanoyl, n-C16:0)  (cytoplasm)
   Genes: WP_017284226.1

39. isotetradecanoyl-1-acylglycerol-3-phosphate O-acyltransferase (ACOAAGPATI14), EC 2.3.1.51
   1-isotetradecanoyl-sn-glycerol 3-phosphate (12-methyl-tridecanoyl, iso-C14) + fa1coa,Iso-C14:0 CoA Isotetradecanoyl-CoA → CoA + H+ + 1,2-diisotetradecanoyl-sn-glycerol 3-phosphate (12-methyl-tridecanoyl, iso-C14)  (cytoplasm)
   Genes: B444_RS0105535 or WP_017284218.1

40. isotetradecanoyl-phosphatidate cytidylyltransferase (DASYNI14), EC 2.7.7.41
   CTP + H+ + 1,2-diisotetradecanoyl-sn-glycerol 3-phosphate (12-methyl-tridecanoyl, iso-C14) → CDP-1,2-diisotetradecanoylglycerol (12-methyl-tridecanoyl, iso-C14) + Diphosphate  (cytoplasm)
   Genes: B444_RS0104580 or WP_017284083.1

41. isotetradecanoyl-CDPdiacylglycerolsn-glycerol-3-phosphate 3-phosphatidyltransferase (PGSAI14), EC 2.7.8.5
   CDP-1,2-diisotetradecanoylglycerol (12-methyl-tridecanoyl, iso-C14) + Glycerol 3-phosphate → CMP + H+ + Phosphatidylglycerophosphate (12-methyltridecanoyl, iso-C14)  (cytoplasm)
   Genes: B444_RS0103465 or WP_001860406.1

42. isotetradecanoyl-Phosphatidylglycerophosphate phosphohydrolase (PGPPI14), EC 3.1.3.27
   H2O + Phosphatidylglycerophosphate (12-methyltridecanoyl, iso-C14) → Phosphatidylglycerol (12-methyltridecanoyl, iso-C14) + phosphate  (cytoplasm)
   Genes: WP_017283703.1 or B444_RS0102025

43. isotetradecanoyl-CDPdiacylglycerol-serine O-phosphatidyltransferase (PSSAI14), EC 2.7.8.8
   CDP-1,2-diisotetradecanoylglycerol (12-methyl-tridecanoyl, iso-C14) + L-serine → CMP + H+ + Phosphatidylserine (12-methyl-tridecanoyl, iso-C14)  (cytoplasm)
   Genes: WP_001122213.1 or B444_RS0103745

44. isotetradecanoyl-phosphatidylserine decarboxylase (PSDI14), EC 4.1.1.65
   H+ + Phosphatidylserine (12-methyl-tridecanoyl, iso-C14) → CO2 + Phosphatidylethanolamine (12-methyl-tridecanoyl, iso-C14)  (cytoplasm)
   Genes: WP_017284226.1

45. isotetradecanoyl-glycerol-3-phosphate O-acyltransferase (G3PATI14), EC 2.3.1.15
   Glycerol 3-phosphate + H+ + fa1coa,Iso-C14:0 CoA Isotetradecanoyl-CoA → 1-isotetradecanoyl-sn-glycerol 3-phosphate (12-methyl-tridecanoyl, iso-C14) + CoA  (cytoplasm)
   Genes: WP_025447830.1 or (B444_RS0104655 and B444_RS0106370)

46. isopentadecanoyl-1-acylglycerol-3-phosphate O-acyltransferase (ACOAAGPATI15), EC 2.3.1.51
   1-isopentadecanoyl-sn-glycerol 3-phosphate (13-methyl-tetradecanoyl, iso-C15) + fa3coa,Iso-C15:0 CoA Isopentadecanoyl-CoA → CoA + H+ + 1,2-diisopentadecanoyl-sn-glycerol 3-phosphate (13-methyl-tetradecanoyl, iso-C15)  (cytoplasm)
   Genes: WP_017284218.1 or B444_RS0105535

47. isopentadecanoyl-phosphatidate cytidylyltransferase (DASYNI15), EC 2.7.7.41
   CTP + H+ + 1,2-diisopentadecanoyl-sn-glycerol 3-phosphate (13-methyl-tetradecanoyl, iso-C15) → CDP-1,2-diisopentadecanoylglycerol (13-methyl-tetradecanoyl, iso-C15) + Diphosphate  (cytoplasm)
   Genes: WP_017284083.1 or B444_RS0104580

48. isopentadecanoyl-CDPdiacylglycerolsn-glycerol-3-phosphate 3-phosphatidyltransferase (PGSAI15), EC 2.7.8.5
   CDP-1,2-diisopentadecanoylglycerol (13-methyl-tetradecanoyl, iso-C15) + Glycerol 3-phosphate → CMP + H+ + Phosphatidylglycerophosphate (13-methyltetradecanoyl, iso-C15)  (cytoplasm)
   Genes: WP_001860406.1 or B444_RS0103465

49. isopentadecanoyl-Phosphatidylglycerophosphate phosphohydrolase (PGPPI15), EC 3.1.3.27
   H2O + Phosphatidylglycerophosphate (13-methyltetradecanoyl, iso-C15) → Phosphatidylglycerol (13-methyltetradecanoyl, iso-C15) + phosphate  (cytoplasm)
   Genes: B444_RS0102025 or WP_017283703.1

50. isopentadecanoyl-CDPdiacylglycerol-serine O-phosphatidyltransferase (PSSAI15), EC 2.7.8.8
   CDP-1,2-diisopentadecanoylglycerol (13-methyl-tetradecanoyl, iso-C15) + L-serine → CMP + H+ + Phosphatidylserine (13-methyl-tetradecanoyl, iso-C15)  (cytoplasm)
   Genes: WP_001122213.1 or B444_RS0103745

51. isopentadecanoyl-phosphatidylserine decarboxylase (PSDI15), EC 4.1.1.65
   H+ + Phosphatidylserine (13-methyl-tetradecanoyl, iso-C15) → CO2 + Phosphatidylethanolamine (13-methyl-tetradecanoyl, iso-C15)  (cytoplasm)
   Genes: WP_017284226.1

52. isopentadecanoyl-glycerol-3-phosphate O-acyltransferase (G3PATI15), EC 2.3.1.15
   Glycerol 3-phosphate + H+ + fa3coa,Iso-C15:0 CoA Isopentadecanoyl-CoA → 1-isopentadecanoyl-sn-glycerol 3-phosphate (13-methyl-tetradecanoyl, iso-C15) + CoA  (cytoplasm)
   Genes: WP_025447830.1 or (B444_RS0104655 and B444_RS0106370)

53. isoheptadecanoyl-1-acylglycerol-3-phosphate O-acyltransferase (ACOAAGPATI17), EC 2.3.1.51
   1-isoheptadecanoyl-sn-glycerol 3-phosphate (15-methyl-hexadecanoyl, iso-C17) + fa11coa, Iso-C17:0 CoA Isoheptadecanoyl-CoA → CoA + 1,2-diisoheptadecanoyl-sn-glycerol 3-phosphate (15-methyl-hexadecanoyl, iso-C17)  (cytoplasm)
   Genes: WP_017284218.1 or B444_RS0105535

54. isoheptadecanoyl-phosphatidate cytidylyltransferase (DASYNI17), EC 2.7.7.41
   CTP + H+ + 1,2-diisoheptadecanoyl-sn-glycerol 3-phosphate (15-methyl-hexadecanoyl, iso-C17) → CDP-1,2-diisoheptadecanoylglycerol (15-methyl-hexadecanoyl, iso-C17) + Diphosphate  (cytoplasm)
   Genes: WP_017284083.1 or B444_RS0104580

55. isoheptadecanoyl-CDPdiacylglycerolsn-glycerol-3-phosphate 3-phosphatidyltransferase (PGSAI17), EC 2.7.8.5
   CDP-1,2-diisoheptadecanoylglycerol (15-methyl-hexadecanoyl, iso-C17) + Glycerol 3-phosphate → CMP + H+ + Phosphatidylglycerophosphate (15-methyl-hexadecanoyl, iso-C17)  (cytoplasm)
   Genes: WP_001860406.1 or B444_RS0103465

56. isoheptadecanoyl-Phosphatidylglycerophosphate phosphohydrolase (PGPPI17), EC 3.1.3.27
   H2O + Phosphatidylglycerophosphate (15-methyl-hexadecanoyl, iso-C17) → Phosphatidylglycerol (15-methyl-hexadecanoyl, iso-C17) + phosphate  (cytoplasm)
   Genes: B444_RS0102025 or WP_017283703.1

57. isoheptadecanoyl-CDPdiacylglycerol-serine O-phosphatidyltransferase (PSSAI17), EC 2.7.8.8
   CDP-1,2-diisoheptadecanoylglycerol (15-methyl-hexadecanoyl, iso-C17) + L-serine → CMP + H+ + Phosphatidylserine (15-methyl-hexadecanoyl, iso-C17)  (cytoplasm)
   Genes: WP_001122213.1 or B444_RS0103745

58. isoheptadecanoyl-phosphatidylserine decarboxylase (PSDI17), EC 4.1.1.65
   H+ + Phosphatidylserine (15-methyl-hexadecanoyl, iso-C17) → CO2 + Phosphatidylethanolamine (15-methyl-hexadecanoyl, iso-C17)  (cytoplasm)
   Genes: WP_017284226.1

59. isoheptadecanoyl-glycerol-3-phosphate O-acyltransferase (G3PATI17), EC 2.3.1.15
   Glycerol 3-phosphate + fa11coa, Iso-C17:0 CoA Isoheptadecanoyl-CoA → 1-isoheptadecanoyl-sn-glycerol 3-phosphate (15-methyl-hexadecanoyl, iso-C17) + CoA  (cytoplasm)
   Genes: WP_025447830.1 or (B444_RS0104655 and B444_RS0106370)

60. isohexadecanoyl-1-acylglycerol-3-phosphate O-acyltransferase (ACOAAGPATI16), EC 2.3.1.51
   1-isohexadecanoyl-sn-glycerol 3-phosphate (14-methyl-pentadecanoyl, iso-C16) + fa6coa,Iso-C16:0 CoA Isohexadecanoyl-CoA → CoA + H+ + 1,2-diisohexadecanoyl-sn-glycerol 3-phosphate (14-methyl-pentadecanoyl, iso-C16)  (cytoplasm)
   Genes: B444_RS0105535 or WP_017284218.1

61. isohexadecanoyl-phosphatidate cytidylyltransferase (DASYNI16), EC 2.7.7.41
   CTP + H+ + 1,2-diisohexadecanoyl-sn-glycerol 3-phosphate (14-methyl-pentadecanoyl, iso-C16) → CDP-1,2-diisohexadecanoylglycerol (14-methyl-pentadecanoyl, iso-C16) + Diphosphate  (cytoplasm)
   Genes: B444_RS0104580 or WP_017284083.1

62. isohexadecanoyl-CDPdiacylglycerolsn-glycerol-3-phosphate 3-phosphatidyltransferase (PGSAI16), EC 2.7.8.5
   CDP-1,2-diisohexadecanoylglycerol (14-methyl-pentadecanoyl, iso-C16) + Glycerol 3-phosphate → CMP + H+ + Phosphatidylglycerophosphate (14-methylpentadecanoyl, iso-C16)  (cytoplasm)
   Genes: B444_RS0103465 or WP_001860406.1

63. isohexadecanoyl-Phosphatidylglycerophosphate phosphohydrolase (PGPPI16), EC 3.1.3.27
   H2O + Phosphatidylglycerophosphate (14-methylpentadecanoyl, iso-C16) → Phosphatidylglycerol (14-methylpentadecanoyl, iso-C16) + phosphate  (cytoplasm)
   Genes: B444_RS0102025 or WP_017283703.1

64. isohexadecanoyl-CDPdiacylglycerol-serine O-phosphatidyltransferase (PSSAI16), EC 2.7.8.8
   CDP-1,2-diisohexadecanoylglycerol (14-methyl-pentadecanoyl, iso-C16) + L-serine → CMP + H+ + Phosphatidylserine (14-methyl-pentadecanoyl, iso-C16)  (cytoplasm)
   Genes: B444_RS0103745 or WP_001122213.1

65. isohexadecanoyl-phosphatidylserine decarboxylase (PSDI16), EC 4.1.1.65
   H+ + Phosphatidylserine (14-methyl-pentadecanoyl, iso-C16) → CO2 + Phosphatidylethanolamine (14-methyl-pentadecanoyl, iso-C16)  (cytoplasm)
   Genes: WP_017284226.1

66. isohexadecanoyl-glycerol-3-phosphate O-acyltransferase (G3PATI16), EC 2.3.1.15
   Glycerol 3-phosphate + H+ + fa6coa,Iso-C16:0 CoA Isohexadecanoyl-CoA → 1-isohexadecanoyl-sn-glycerol 3-phosphate (14-methyl-pentadecanoyl, iso-C16) + CoA  (cytoplasm)
   Genes: WP_025447830.1 or (B444_RS0104655 and B444_RS0106370)

67. anteisopentadecanoyl-1-acylglycerol-3-phosphate O-acyltransferase (ACOAAGPATAI15), EC 2.3.1.51
   1-anteisopentadecanoyl-sn-glycerol 3-phosphate (12-methyl-tetradecanoyl, anteiso-C15) + fa4coa,Anteiso-C15:0 CoA Anteisopentadecanoyl-CoA → CoA + H+ + 1,2-dianteisopentadecanoyl-sn-glycerol 3-phosphate (12-methyl-tetradecanoyl, anteiso-C15)  (cytoplasm)
   Genes: WP_017284218.1 or B444_RS0105535

68. anteisopentadecanoyl-phosphatidate cytidylyltransferase (DASYNAI15), EC 2.7.7.41
   CTP + H+ + 1,2-dianteisopentadecanoyl-sn-glycerol 3-phosphate (12-methyl-tetradecanoyl, anteiso-C15) → CDP-1,2-dianteisopentadecanoylglycerol (12-methyl-tetradecanoyl, anteiso-C15) + Diphosphate  (cytoplasm)
   Genes: B444_RS0104580 or WP_017284083.1

69. anteisopentadecanoyl-CDPdiacylglycerolsn-glycerol-3-phosphate 3-phosphatidyltransferase (PGSAAI15), EC 2.7.8.5
   CDP-1,2-dianteisopentadecanoylglycerol (12-methyl-tetradecanoyl, anteiso-C15) + Glycerol 3-phosphate → CMP + H+ + Phosphatidylglycerophosphate (12-methyl-tetradecanoyl, anteiso-C15)  (cytoplasm)
   Genes: WP_001860406.1 or B444_RS0103465

70. anteisopentadecanoyl-Phosphatidylglycerophosphate phosphohydrolase (PGPPAI15), EC 3.1.3.27
   H2O + Phosphatidylglycerophosphate (12-methyl-tetradecanoyl, anteiso-C15) → Phosphatidylglycerol (12-methyl-tetradecanoyl, anteiso-C15) + phosphate  (cytoplasm)
   Genes: B444_RS0102025 or WP_017283703.1

71. anteisopentadecanoyl-CDPdiacylglycerol-serine O-phosphatidyltransferase (PSSAAI15), EC 2.7.8.8
   CDP-1,2-dianteisopentadecanoylglycerol (12-methyl-tetradecanoyl, anteiso-C15) + L-serine → CMP + H+ + Phosphatidylserine (12-methyl-tetradecanoyl, anteiso-C15)  (cytoplasm)
   Genes: WP_001122213.1 or B444_RS0103745

72. anteisopentadecanoyl-phosphatidylserine decarboxylase (PSDAI15), EC 4.1.1.65
   H+ + Phosphatidylserine (12-methyl-tetradecanoyl, anteiso-C15) → CO2 + Phosphatidylethanolamine (12-methyl-tetradecanoyl, anteiso-C15)  (cytoplasm)
   Genes: WP_017284226.1

73. anteisopentadecanoyl-glycerol-3-phosphate O-acyltransferase (G3PATAI15), EC 2.3.1.15
   fa4coa,Anteiso-C15:0 CoA Anteisopentadecanoyl-CoA + Glycerol 3-phosphate + H+ → 1-anteisopentadecanoyl-sn-glycerol 3-phosphate (12-methyl-tetradecanoyl, anteiso-C15) + CoA  (cytoplasm)
   Genes: WP_025447830.1 or (B444_RS0104655 and B444_RS0106370)

74. anteisoheptadecanoyl-1-acylglycerol-3-phosphate O-acyltransferase (ACOAAGPATAI17), EC 2.3.1.51
   1-anteisoheptadecanoyl-sn-glycerol 3-phosphate (14-methyl-hexadecanoyl, anteiso-C17) + fa12coa,Anteiso-C17:0 CoA Anteisoheptadecanoyl-CoA → CoA + 1,2-dianteisoheptadecanoyl-sn-glycerol 3-phosphate (14-methyl-hexadecanoyl, anteiso-C17)  (cytoplasm)
   Genes: B444_RS0105535 or WP_017284218.1

75. anteisoheptadecanoyl-phosphatidate cytidylyltransferase (DASYNAI17), EC 2.7.7.41
   CTP + H+ + 1,2-dianteisoheptadecanoyl-sn-glycerol 3-phosphate (14-methyl-hexadecanoyl, anteiso-C17) → CDP-1,2-dianteisoheptadecanoylglycerol (14-methyl-hexadecanoyl, anteiso-C17) + Diphosphate  (cytoplasm)
   Genes: B444_RS0104580 or WP_017284083.1

76. anteisoheptadecanoyl-CDPdiacylglycerolsn-glycerol-3-phosphate 3-phosphatidyltransferase (PGSAAI17), EC 2.7.8.5
   CDP-1,2-dianteisoheptadecanoylglycerol (14-methyl-hexadecanoyl, anteiso-C17) + Glycerol 3-phosphate → CMP + H+ + Phosphatidylglycerophosphate (14-methyl-hexadecanoyl, anteiso-C17)  (cytoplasm)
   Genes: B444_RS0103465 or WP_001860406.1

77. anteisoheptadecanoyl-Phosphatidylglycerophosphate phosphohydrolase (PGPPAI17), EC 3.1.3.27
   H2O + Phosphatidylglycerophosphate (14-methyl-hexadecanoyl, anteiso-C17) → Phosphatidylglycerol (14-methyl-hexadecanoyl, anteiso-C17) + phosphate  (cytoplasm)
   Genes: B444_RS0102025 or WP_017283703.1

78. anteisoheptadecanoyl-CDPdiacylglycerol-serine O-phosphatidyltransferase (PSSAAI17), EC 2.7.8.8
   CDP-1,2-dianteisoheptadecanoylglycerol (14-methyl-hexadecanoyl, anteiso-C17) + L-serine → CMP + H+ + Phosphatidylserine (14-methyl-hexadecanoyl, anteiso-C17)  (cytoplasm)
   Genes: WP_001122213.1 or B444_RS0103745

79. anteisoheptadecanoyl-phosphatidylserine decarboxylase (PSDAI17), EC 4.1.1.65
   H+ + Phosphatidylserine (14-methyl-hexadecanoyl, anteiso-C17) → CO2 + Phosphatidylethanolamine (14-methyl-hexadecanoyl, anteiso-C17)  (cytoplasm)
   Genes: WP_017284226.1

80. anteisoheptadecanoyl-glycerol-3-phosphate O-acyltransferase (G3PATAI17), EC 2.3.1.15
   fa12coa,Anteiso-C17:0 CoA Anteisoheptadecanoyl-CoA + Glycerol 3-phosphate → 1-anteisoheptadecanoyl-sn-glycerol 3-phosphate (14-methyl-hexadecanoyl, anteiso-C17) + CoA  (cytoplasm)
   Genes: WP_025447830.1 or (B444_RS0106370 and B444_RS0104655)

81. N-Acyl-L-amino-acid amidohydrolase (ALAAH)
   N-Acyl-L-amino acid + H2O ⇌ R total + H+ + L-2-Amino acid  (cytoplasm)
   Genes: WP_017284086.1

82. 6-carboxyhexanoate-CoA ligase (CHCOAL), EC 6.2.1.14
   ATP + CoA + Pimelate → AMP + Pimeloyl-CoA + Diphosphate  (cytoplasm)

83. Choline dehydrogenase (NADP) (CHOLDH)
   Choline + NADP+ ⇌ betaine aldehyde + H+ + NADPH  (cytoplasm)
   Genes: B444_RS0107685

84. diacylglycerol kinase (n-C12:0) (DAGK120), EC 2.7.1.107
   1,2-Diacyl-sn-glycerol (didodecanoyl, n-C12:0) + ATP → ADP + H+ + 1,2-didodecanoyl-sn-glycerol 3-phosphate  (cytoplasm)
   Genes: B444_RS0102440 or WP_017283773.1

85. CDP-diacylglycerol synthetase (n-C12:0) (DASYN120), EC 2.7.7.41
   CTP + H+ + 1,2-didodecanoyl-sn-glycerol 3-phosphate → CDP-1,2-didodecanoylglycerol + Diphosphate  (cytoplasm)
   Genes: WP_017284083.1 or B444_RS0104580

86. CDP-Diacylglycerol pyrophostatase (n-C12:0) (CDAPPA120), EC 3.6.1.26
   CDP-1,2-didodecanoylglycerol + H2O → CMP + 2 H+ + 1,2-didodecanoyl-sn-glycerol 3-phosphate  (cytoplasm)
   Genes: B444_RS0101350

87. Phosphatidylglycerol synthase (n-C12:0) (PGSA120), EC 2.7.8.5
   CDP-1,2-didodecanoylglycerol + Glycerol 3-phosphate → CMP + H+ + Phosphatidylglycerophosphate (didodecanoyl, n-C12:0)  (cytoplasm)
   Genes: B444_RS0103465 or WP_001860406.1

88. phosphatidylglycerol phosphate phosphatase (n-C14:0) (PGPP120), EC 3.1.3.27
   H2O + Phosphatidylglycerophosphate (didodecanoyl, n-C12:0) → Phosphatidylglycerol (didodecanoyl, n-C12:0) + phosphate  (cytoplasm)
   Genes: B444_RS0102025 or WP_017283703.1

89. Phosphatidylserine syntase (n-C12:0) (PSSA120), EC 2.7.8.8
   CDP-1,2-didodecanoylglycerol + L-serine → CMP + H+ + phosphatidylserine (didodecanoyl, n-C12:0)  (cytoplasm)
   Genes: B444_RS0103745 or WP_001122213.1

90. Phosphatidylserine decarboxylase (n-C12:0) (PSD120), EC 4.1.1.65
   H+ + phosphatidylserine (didodecanoyl, n-C12:0) → CO2 + phosphatidylethanolamine (didodecanoyl, n-C12:0)  (cytoplasm)
   Genes: WP_017284226.1

91. diacylglycerol kinase (n-C14:0) (DAGK140), EC 2.7.1.107
   1,2-Diacyl-sn-glycerol (ditetradecanoyl, n-C14:0) + ATP → ADP + H+ + 1,2-ditetradecanoyl-sn-glycerol 3-phosphate  (cytoplasm)
   Genes: WP_017283773.1 or B444_RS0102440

92. diacylglycerol kinase (n-C14:1) (DAGK141), EC 2.7.1.107
   1,2-Diacyl-sn-glycerol (ditetradec-7-enoyl, n-C14:1) + ATP → ADP + H+ + 1,2-ditetradec-7-enoyl-sn-glycerol 3-phosphate  (cytoplasm)
   Genes: WP_017283773.1 or B444_RS0102440

93. CDP-diacylglycerol synthetase (n-C14:1) (DASYN141), EC 2.7.7.41
   CTP + H+ + 1,2-ditetradec-7-enoyl-sn-glycerol 3-phosphate → CDP-1,2-ditetradec-7-enoylglycerol + Diphosphate  (cytoplasm)
   Genes: WP_017284083.1 or B444_RS0104580

94. CDP-Diacylglycerol pyrophostatase (n-C14:1) (CDAPPA141), EC 3.6.1.26
   CDP-1,2-ditetradec-7-enoylglycerol + H2O → CMP + 2 H+ + 1,2-ditetradec-7-enoyl-sn-glycerol 3-phosphate  (cytoplasm)
   Genes: B444_RS0101350

95. Phosphatidylglycerol synthase (n-C14:1) (PGSA141), EC 2.7.8.5
   CDP-1,2-ditetradec-7-enoylglycerol + Glycerol 3-phosphate → CMP + H+ + Phosphatidylglycerophosphate (ditetradec-7-enoyl, n-C14:1)  (cytoplasm)
   Genes: B444_RS0103465 or WP_001860406.1

96. phosphatidylglycerol phosphate phosphatase (n-C14:1) (PGPP141), EC 3.1.3.27
   H2O + Phosphatidylglycerophosphate (ditetradec-7-enoyl, n-C14:1) → Phosphatidylglycerol (ditetradec-7-enoyl, n-C14:1) + phosphate  (cytoplasm)
   Genes: B444_RS0102025 or WP_017283703.1

97. Phosphatidylserine syntase (n-C14:1) (PSSA141), EC 2.7.8.8
   CDP-1,2-ditetradec-7-enoylglycerol + L-serine → CMP + H+ + phosphatidylserine (ditetradec-7-enoyl, n-C14:1)  (cytoplasm)
   Genes: WP_001122213.1 or B444_RS0103745

98. Phosphatidylserine decarboxylase (n-C14:1) (PSD141), EC 4.1.1.65
   H+ + phosphatidylserine (ditetradec-7-enoyl, n-C14:1) → CO2 + phosphatidylethanolamine (ditetradec-7-enoyl, n-C14:1)  (cytoplasm)
   Genes: WP_017284226.1

99. diacylglycerol kinase (n-C16:0) (DAGK160), EC 2.7.1.107
   1,2-Diacyl-sn-glycerol (dihexadecanoyl, n-C16:0) + ATP → ADP + H+ + 1,2-dihexadecanoyl-sn-glycerol 3-phosphate  (cytoplasm)
   Genes: B444_RS0102440 or WP_017283773.1

100. diacylglycerol kinase (n-C16:1) (DAGK161), EC 2.7.1.107
   1,2-Diacyl-sn-glycerol (dihexadec-9-enoyl, n-C16:1) + ATP → ADP + H+ + 1,2-dihexadec-9-enoyl-sn-glycerol 3-phosphate  (cytoplasm)
   Genes: B444_RS0102440 or WP_017283773.1

101. CDP-diacylglycerol synthetase (n-C16:1) (DASYN161), EC 2.7.7.41
   CTP + H+ + 1,2-dihexadec-9-enoyl-sn-glycerol 3-phosphate → CDP-1,2-dihexadec-9-enoylglycerol + Diphosphate  (cytoplasm)
   Genes: WP_017284083.1 or B444_RS0104580

102. CDP-Diacylglycerol pyrophostatase (n-C16:1) (CDAPPA161), EC 3.6.1.26
   CDP-1,2-dihexadec-9-enoylglycerol + H2O → CMP + 2 H+ + 1,2-dihexadec-9-enoyl-sn-glycerol 3-phosphate  (cytoplasm)
   Genes: B444_RS0101350

103. Phosphatidylglycerol synthase (n-C16:1) (PGSA161), EC 2.7.8.5
   CDP-1,2-dihexadec-9-enoylglycerol + Glycerol 3-phosphate → CMP + H+ + Phosphatidylglycerophosphate (dihexadec-9-enoyl, n-C16:1)  (cytoplasm)
   Genes: WP_001860406.1 or B444_RS0103465

104. phosphatidylglycerol phosphate phosphatase (n-C16:1) (PGPP161), EC 3.1.3.27
   H2O + Phosphatidylglycerophosphate (dihexadec-9-enoyl, n-C16:1) → Phosphatidylglycerol (dihexadec-9-enoyl, n-C16:1) + phosphate  (cytoplasm)
   Genes: B444_RS0102025 or WP_017283703.1

105. Phosphatidylserine syntase (n-C16:1) (PSSA161), EC 2.7.8.8
   CDP-1,2-dihexadec-9-enoylglycerol + L-serine → CMP + H+ + phosphatidylserine (dihexadec-9-enoyl, n-C16:1)  (cytoplasm)
   Genes: WP_001122213.1 or B444_RS0103745

106. Phosphatidylserine decarboxylase (n-C16:1) (PSD161), EC 4.1.1.65
   H+ + phosphatidylserine (dihexadec-9-enoyl, n-C16:1) → CO2 + phosphatidylethanolamine (dihexadec-9enoyl, n-C16:1)  (cytoplasm)
   Genes: WP_017284226.1

107. diacylglycerol kinase (n-C18:0) (DAGK180), EC 2.7.1.107
   1,2-Diacyl-sn-glycerol (dioctadecanoyl, n-C18:0) + ATP → ADP + H+ + 1,2-dioctadecanoyl-sn-glycerol 3-phosphate  (cytoplasm)
   Genes: WP_017283773.1 or B444_RS0102440

108. diacylglycerol kinase (n-C18:1) (DAGK181), EC 2.7.1.107
   1,2-Diacyl-sn-glycerol (dioctadec-11-enoyl, n-C18:1) + ATP → ADP + H+ + 1,2-dioctadec-11-enoyl-sn-glycerol 3-phosphate  (cytoplasm)
   Genes: B444_RS0102440 or WP_017283773.1

109. CDP-diacylglycerol synthetase (n-C18:1) (DASYN181), EC 2.7.7.41
   CTP + H+ + 1,2-dioctadec-11-enoyl-sn-glycerol 3-phosphate → CDP-1,2-dioctadec-11-enoylglycerol + Diphosphate  (cytoplasm)
   Genes: WP_017284083.1 or B444_RS0104580

110. CDP-Diacylglycerol pyrophostatase (n-C18:1) (CDAPPA181), EC 3.6.1.26
   CDP-1,2-dioctadec-11-enoylglycerol + H2O → CMP + 2 H+ + 1,2-dioctadec-11-enoyl-sn-glycerol 3-phosphate  (cytoplasm)
   Genes: B444_RS0101350

111. Phosphatidylglycerol synthase (n-C18:1) (PGSA181), EC 2.7.8.5
   CDP-1,2-dioctadec-11-enoylglycerol + Glycerol 3-phosphate → CMP + H+ + Phosphatidylglycerophosphate (dioctadec-11-enoyl, n-C18:1)  (cytoplasm)
   Genes: B444_RS0103465 or WP_001860406.1

112. phosphatidylglycerol phosphate phosphatase (n-C18:1) (PGPP181), EC 3.1.3.27
   H2O + Phosphatidylglycerophosphate (dioctadec-11-enoyl, n-C18:1) → Phosphatidylglycerol (dioctadec-11-enoyl, n-C18:1) + phosphate  (cytoplasm)
   Genes: B444_RS0102025 or WP_017283703.1

113. Phosphatidylserine syntase (n-C18:1) (PSSA181), EC 2.7.8.8
   CDP-1,2-dioctadec-11-enoylglycerol + L-serine → CMP + H+ + phosphatidylserine (dioctadec-11-enoyl, n-C18:1)  (cytoplasm)
   Genes: WP_001122213.1 or B444_RS0103745

114. Phosphatidylserine decarboxylase (n-C18:1) (PSD181), EC 4.1.1.65
   H+ + phosphatidylserine (dioctadec-11-enoyl, n-C18:1) → CO2 + phosphatidylethanolamine (dioctadec-11-enoyl, n-C18:1)  (cytoplasm)
   Genes: WP_017284226.1

115. Ethanolamine-Phosphate Cytidylyltransferase (EPCTX), EC 2.7.7.14
   (2-Aminoethyl)phosphonate + CTP + H+ → CMP-2-aminoethylphosphonate + Diphosphate  (cytoplasm)
   Genes: B444_RS0100475

116. glycerol-3-phosphate acyltransferase (C12:0) (G3PAT120), EC 2.3.1.15
   Dodecanoyl-ACP (n-C12:0ACP) + Glycerol 3-phosphate → 1-acyl-sn-glycerol 3-phosphate(2-) + acyl carrier protein  (cytoplasm)
   Genes: WP_025447830.1 or (B444_RS0106370 and B444_RS0104655)

117. 1-tetradecanoyl-sn-glycerol 3-phosphate O-acyltransferase (n-C12:0) (AGPAT120), EC 2.3.1.51
   1-acyl-sn-glycerol 3-phosphate(2-) + Dodecanoyl-ACP (n-C12:0ACP) → acyl carrier protein + 1,2-didodecanoyl-sn-glycerol 3-phosphate  (cytoplasm)
   Genes: B444_RS0105535 or WP_017284218.1

118. glycerol-3-phosphate acyltransferase (C14:0) (G3PAT140), EC 2.3.1.15
   Glycerol 3-phosphate + Myristoyl-ACP (n-C14:0ACP) → 1-tetradecanoyl-sn-glycerol 3-phosphate + acyl carrier protein  (cytoplasm)
   Genes: WP_025447830.1 or (B444_RS0104655 and B444_RS0106370)

119. 1-tetradecanoyl-sn-glycerol 3-phosphate O-acyltransferase (n-C14:0) (AGPAT140), EC 2.3.1.51
   1-tetradecanoyl-sn-glycerol 3-phosphate + Myristoyl-ACP (n-C14:0ACP) → acyl carrier protein + 1,2-ditetradecanoyl-sn-glycerol 3-phosphate  (cytoplasm)
   Genes: B444_RS0105535 or WP_017284218.1

120. glycerol-3-phosphate acyltransferase (C14:1) (G3PAT141), EC 2.3.1.15
   Glycerol 3-phosphate + cis-tetradec-7-enoyl-[acyl-carrier protein] (n-C14:1) → 1-tetradec-7-enoyl-sn-glycerol 3-phosphate + acyl carrier protein  (cytoplasm)
   Genes: WP_025447830.1 or (B444_RS0106370 and B444_RS0104655)

121. 1-tetradec-7-enoyl-sn-glycerol 3-phosphate O-acyltransferase (n-C14:1) (AGPAT141), EC 2.3.1.51
   1-tetradec-7-enoyl-sn-glycerol 3-phosphate + cis-tetradec-7-enoyl-[acyl-carrier protein] (n-C14:1) → acyl carrier protein + 1,2-ditetradec-7-enoyl-sn-glycerol 3-phosphate  (cytoplasm)
   Genes: B444_RS0105535 or WP_017284218.1

122. glycerol-3-phosphate acyltransferase (C16:0) (G3PAT160), EC 2.3.1.15
   Glycerol 3-phosphate + Palmitoyl-ACP (n-C16:0ACP) → 1-hexadecanoyl-sn-glycerol 3-phosphate + acyl carrier protein  (cytoplasm)
   Genes: WP_025447830.1 or (B444_RS0106370 and B444_RS0104655)

123. 1-hexadecanoyl-sn-glycerol 3-phosphate O-acyltransferase (n-C16:0) (AGPAT160), EC 2.3.1.51
   1-hexadecanoyl-sn-glycerol 3-phosphate + Palmitoyl-ACP (n-C16:0ACP) → acyl carrier protein + 1,2-dihexadecanoyl-sn-glycerol 3-phosphate  (cytoplasm)
   Genes: B444_RS0105535 or WP_017284218.1

124. glycerol-3-phosphate acyltransferase (C16:1) (G3PAT161), EC 2.3.1.15
   Glycerol 3-phosphate + cis-hexadec-9-enoyl-[acyl-carrier protein] (n-C16:1) → 1-hexadec-9-enoyl-sn-glycerol 3-phosphate + acyl carrier protein  (cytoplasm)
   Genes: WP_025447830.1 or (B444_RS0106370 and B444_RS0104655)

125. 1-hexadec-7-enoyl-sn-glycerol 3-phosphate O-acyltransferase (n-C16:1) (AGPAT161), EC 2.3.1.51
   1-hexadec-9-enoyl-sn-glycerol 3-phosphate + cis-hexadec-9-enoyl-[acyl-carrier protein] (n-C16:1) → acyl carrier protein + 1,2-dihexadec-9-enoyl-sn-glycerol 3-phosphate  (cytoplasm)
   Genes: WP_017284218.1 or B444_RS0105535

126. glycerol-3-phosphate acyltransferase (C18:0) (G3PAT180), EC 2.3.1.15
   Glycerol 3-phosphate + Octadecanoyl-ACP (n-C18:0ACP) → 1-octadecanoyl-sn-glycerol 3-phosphate + acyl carrier protein  (cytoplasm)
   Genes: WP_025447830.1 or (B444_RS0104655 and B444_RS0106370)

127. 1-octadecanoyl-sn-glycerol 3-phosphate O-acyltransferase (n-C18:0) (AGPAT180), EC 2.3.1.51
   1-octadecanoyl-sn-glycerol 3-phosphate + Octadecanoyl-ACP (n-C18:0ACP) → acyl carrier protein + 1,2-dioctadecanoyl-sn-glycerol 3-phosphate  (cytoplasm)
   Genes: WP_017284218.1 or B444_RS0105535

128. glycerol-3-phosphate acyltransferase (C18:1) (G3PAT181), EC 2.3.1.15
   Glycerol 3-phosphate + cis-octadec-11-enoyl-[acyl-carrier protein] (n-C18:1) → 1-octadec-11-enoyl-sn-glycerol 3-phosphate + acyl carrier protein  (cytoplasm)
   Genes: WP_025447830.1 or (B444_RS0104655 and B444_RS0106370)

129. 1-octadec-7-enoyl-sn-glycerol 3-phosphate O-acyltransferase (n-C18:1) (AGPAT181), EC 2.3.1.51
   1-octadec-11-enoyl-sn-glycerol 3-phosphate + cis-octadec-11-enoyl-[acyl-carrier protein] (n-C18:1) → acyl carrier protein + 1,2-dioctadec-11-enoyl-sn-glycerol 3-phosphate  (cytoplasm)
   Genes: B444_RS0105535 or WP_017284218.1

130. Glycerol-3-Phosphate Dehydrogenase (NAD) (G3PD1), EC 1.1.1.94
   Glycerol 3-phosphate + NAD+ ⇌ Dihydroxyacetone phosphate + H+ + NADH  (cytoplasm)
   Genes: B444_RS0100880 or B444_RS0100880

131. glycerol-3-phosphate dehydrogenase (NADP) (G3PD2), EC 1.1.1.94
   Glycerol 3-phosphate + NADP+ → Dihydroxyacetone phosphate + H+ + NADPH  (cytoplasm)
   Genes: B444_RS0100880 or B444_RS0100880

132. glycerol-3-phosphate dehydrogenase (ubiquinone-8) (G3PD5), EC 1.1.99.5
   Glycerol 3-phosphate + Ubiquinone-8 → Dihydroxyacetone phosphate + Ubiquinol-8  (cytoplasm)
   Genes: WP_017283535.1

133. glycerol 3 phosphate dehydrogenase FAD irreversible (G3PD8i)
   FAD + Glycerol 3-phosphate → Dihydroxyacetone phosphate + FADH2  (cytoplasm)
   Genes: WP_017283535.1

134. Phosphatidylcholine:Sterol O-Acyltransferase (HMR_0634), EC 2.3.1.43
   cholesterol + Phosphatidylcholine → lysophosphatidylcholine + cholesterol ester  (cytoplasm)
   Genes: B444_RS0102690 or WP_017283812.1

135. Lysolecithin 2,3-acylmutase (LPCHOL23AM)
   2-Acyl-Sn-Glycero-3-Phosphocholine ⇌ lysophosphatidylcholine  (cytoplasm)
   Genes: B444_RS0105355 or B444_RS0100175 or WP_017284188.1

136. anteisoheptadecanoyl-Diacylglycerol kinase (IAHDGK), EC 2.7.1.107
   1,2-Dianteisoheptadecanoyl-sn-glycerol + ATP → ADP + H+ + 1,2-dianteisoheptadecanoyl-sn-glycerol 3-phosphate (14-methyl-hexadecanoyl, anteiso-C17)  (cytoplasm)
   Genes: WP_017283773.1 or B444_RS0102440

137. anteisopentadecanoyl-Diacylglycerol kinase (IAPDGK), EC 2.7.1.107
   1,2-Dianteisopentadecanoyl-sn-glycerol + ATP → ADP + H+ + 1,2-dianteisopentadecanoyl-sn-glycerol 3-phosphate (12-methyl-tetradecanoyl, anteiso-C15)  (cytoplasm)
   Genes: B444_RS0102440 or WP_017283773.1

138. isoheptadecanoyl-Diacylglycerol kinase (IHDGK), EC 2.7.1.107
   1,2-Diisoheptadecanoyl-sn-glycerol + ATP → ADP + H+ + 1,2-diisoheptadecanoyl-sn-glycerol 3-phosphate (15-methyl-hexadecanoyl, iso-C17)  (cytoplasm)
   Genes: B444_RS0102440 or WP_017283773.1

139. isohexadecanoyl-Diacylglycerol kinase (IHXDGK), EC 2.7.1.107
   1,2-Diisohexadecanoyl-sn-glycerol + ATP → ADP + H+ + 1,2-diisohexadecanoyl-sn-glycerol 3-phosphate (14-methyl-pentadecanoyl, iso-C16)  (cytoplasm)
   Genes: WP_017283773.1 or B444_RS0102440

140. isopentadecanoyl-Diacylglycerol kinase (IPDGK), EC 2.7.1.107
   1,2-Diisopentadecanoyl-sn-glycerol + ATP → ADP + H+ + 1,2-diisopentadecanoyl-sn-glycerol 3-phosphate (13-methyl-tetradecanoyl, iso-C15)  (cytoplasm)
   Genes: WP_017283773.1 or B444_RS0102440

141. isotetradecanoyl-Diacylglycerol kinase (ITDGK), EC 2.7.1.107
   1,2-Diisotetradecanoyl-sn-glycerol + ATP → ADP + H+ + 1,2-diisotetradecanoyl-sn-glycerol 3-phosphate (12-methyl-tridecanoyl, iso-C14)  (cytoplasm)
   Genes: B444_RS0102440 or WP_017283773.1

142. CTP:N-methylethanolamine-phosphate cytidylyltransferase (MEAPCT)
   N-methylethanolaminium phosphate(1-) + CTP + H+ ⇌ CDP-N-methylethanolamine + Diphosphate  (cytoplasm)
   Genes: B444_RS0103480

143. Phosphoethanolamine Cytidyltransferase (PETHCT), EC 2.7.7.14
   CTP + O-phosphonatoethanaminium(1-) + H+ → CDP-ethanolamine(1-) + Diphosphate  (cytoplasm)
   Genes: B444_RS0100475

144. Alkyl Acylglycerol Phosphoethanolamine Transferase (AGLPET)
   1-alkyl 2-acylglycerol + CDP-ethanolamine(1-) + H+ → 1-alkyl 2-acylglycerol 3-phosphoethanolamine + CMP + H2O  (cytoplasm)
   Genes: WP_017283896.1 or B444_RS0103235

Genes: B444_RS0105065, WP_017284144.1, B444_RS0105535, WP_017284218.1, WP_017283896.1, B444_RS0103235, WP_017284086.1, B444_RS0101350, B444_RS0107685, B444_RS0102440, WP_017283773.1, WP_017284083.1, B444_RS0104580, B444_RS0100475, WP_025447830.1, B444_RS0106370, B444_RS0104655, B444_RS0100880, WP_017283535.1, B444_RS0102690, WP_017283812.1, B444_RS0105355, B444_RS0100175, WP_017284188.1, B444_RS0103480, B444_RS0102025, WP_017283703.1, B444_RS0103465, WP_001860406.1, WP_017284226.1, B444_RS0103745, WP_001122213.1